Methionine metabolism in Acinetobacter baumannii strain 509170.6
Subsystem of iCN718 strain model 509170.6, a genome-scale metabolic model of Acinetobacter baumannii strain 509170.6. It holds 10 reactions and 10 genes.

1. Cystathionine b-lyase, EC 4.4.1.8
   L-Cystathionine + H2O → L-Homocysteine + Ammonium + Pyruvate  (cytosol)
   Genes: ABAYE0405

2. O succinylhomoserine lyase  H2S, EC 2.5.1.-, 2.5.1.48
   Hydrogen sulfide + O-Succinyl-L-homoserine ⇌ L-Homocysteine + Succinate  (cytosol)
   Genes: ABAYE1970

3. O-aceytlhomoserine thiol lyase
   O Acetyl L homoserine C6H11NO4 + Hydrogen sulfide ⇌ Acetate + L-Homocysteine  (cytosol)
   Genes: ABAYE0264

4. HCYSS2
   O Acetyl L homoserine C6H11NO4 + Reduced thioredoxin + Thiosulfate ⇌ Acetate + H+ + L-Homocysteine + Sulfite + Oxidized thioredoxin  (cytosol)
   Genes: ABAYE0264

5. MS_1
   H+ + L-Homocysteine + 5 Methyltetrahydropteroyltri L glutamate C25H36N8O12 ⇌ Tetrahydropteroyltri L glutamate C24H34N8O12 + L-Methionine  (cytosol)
   Genes: glyA [ABAYE1171]

6. Methionyl-tRNA synthetase, EC 6.1.1.10
   ATP C10H12N5O13P3 + L-Methionine + TRNA(Met) → AMP C10H12N5O7P + L-Methionyl-tRNA (Met) + Diphosphate  (cytosol)
   Genes: metG [ABAYE3031]

7. Methionyl-tRNA formyltransferase, EC 2.1.2.9
   10-Formyltetrahydrofolate + L-Methionyl-tRNA (Met) → N-Formylmethionyl-tRNA + H+ + 5,6,7,8-Tetrahydrofolate  (cytosol)
   Genes: ABAYE0022

8. Methionine adenosyltransferase, EC 2.5.1.6
   ATP C10H12N5O13P3 + H2O + L-Methionine → S-Adenosyl-L-methionine + Phosphate + Diphosphate  (cytosol)
   Genes: ABAYE2118

9. S-adenosylhomocysteine nucleosidase, EC 3.2.2.9
   S-Adenosyl-L-homocysteine + H2O ⇌ Adenine + S-Ribosyl-L-homocysteine  (cytosol)
   Genes: ABAYE3028 or ABAYE3846

10. Homoserine O trans acetylase, EC 2.3.1.31
   Acetyl-CoA + L-Homoserine ⇌ O Acetyl L homoserine C6H11NO4 + Coenzyme A  (cytosol)
   Genes: ABAYE3293